Nitrogen cycle - Nostoc sp. UHCC 0702
KEGG pathway nosu01310
Organism: Nostoc sp. UHCC 0702 (Prokaryotes > Bacteria > Cyanobacteriota > Nostoc)
Derived from the reference map by orthology, which does not show that the pathway is active here.
Only part of this genome's gene assignments is listed here.
Class: Pathway map

[Reactions]
* Nitrogen => Ammonia. 16 ATP + Nitrogen + 8 Reduced ferredoxin + 8 H+ + 16 H2O <=> 16 Orthophosphate + 16 ADP + 8 Oxidized ferredoxin + 2 Ammonia + Hydrogen (R05185, EC 1.18.6.1). Catalysed by nitrogenase iron protein NifH: nifH (JYQ62_13275), nifH (JYQ62_25685).
